Cardiolipin Biosynthesis CL(8:0/14:0/17:0/i-17:0) (SMP0674274)

Organism: Rattus norvegicus
Category: Metabolite Pathway / Metabolic
Propagated by homology from SMP0230220

Description:
Cardiolipin (CL) is an important component of the inner mitochondrial membrane where it constitutes about 20% of the total lipid composition. It is essential for the optimal function of numerous enzymes that are involved in mitochondrial energy metabolism (Wikipedia). Cardiolipin biosynthesis occurs mainly in the mitochondria, but there also exists an alternative synthesis route for CDP-diacylglycerol that takes place in the endoplasmic reticulum. This second route may supplement this pathway. All membrane-localized enzymes are coloured dark green in the image. First, dihydroxyacetone phosphate (or glycerone phosphate) from glycolysis is used by the cytosolic enzyme glycerol-3-phosphate dehydrogenase [NAD(+)] to synthesize sn-glycerol 3-phosphate. Second, the mitochondrial outer membrane enzyme glycerol-3-phosphate acyltransferase esterifies an acyl-group to the sn-1 position of sn-glycerol 3-phosphate to form 1-acyl-sn-glycerol 3-phosphate (lysophosphatidic acid or LPA). Third, the enzyme 1-acyl-sn-glycerol-3-phosphate acyltransferase converts LPA into phosphatidic acid (PA or 1,2-diacyl-sn-glycerol 3-phosphate) by esterifying an acyl-group to the sn-2 position of the glycerol backbone. PA is then transferred to the inner mitochondrial membrane to continue cardiolipin synthesis. Fourth, magnesium-dependent phosphatidate cytidylyltransferase catalyzes the conversion of PA into CDP-diacylglycerol. Fifth, CDP-diacylglycerol--glycerol-3-phosphate 3-phosphatidyltransferase synthesizes phosphatidylglycerophosphate (PGP). Sixth, phosphatidylglycerophosphatase and protein-tyrosine phosphatase dephosphorylates PGP to form phosphatidylglycerol (PG). Last, cardiolipin synthase catalyzes the synthesis of cardiolipin by transferring a phosphatidyl group from a second CDP-diacylglycerol to PG. It requires a divalent metal cation cofactor.

References:
PMID 15057822, PMID 22673903, PMID 15489334, PMID 15632090